Phosphatidylcholine Biosynthesis PC(14:0/18:0) (SMP0069984, PW071000)

Organism: Mus musculus
Category: Metabolite Pathway / Metabolic

Summary:
Phosphatidylcholines (PC) are a class of phospholipids that incorporate a phosphocholine headgroup into a diacylglycerol backbone. They are the most abundant phospholipid in eukaryotic cell membranes and has both structural and signalling roles. In eukaryotes, there exist two phosphatidylcholine biosynthesis pathways: the Kennedy pathway and the methylation pathway. The Kennedy pathway begins with the direct phosphorylation of free choline into phosphocholine followed by conversion into CDP-choline and subsequently phosphatidylcholine. It is the major synthesis route in animals. The methylation pathway involves the 3 successive methylations of phosphatidylethanolamine to form phosphatidylcholine. The first reaction of the Kennedy pathway involves the cytosol-localized enzyme choline/ethanolamine kinase catalyzing the conversion of choline into phosphocholine. Second, choline-phosphate cytidylyltransferase, localized to the endoplasmic reticulum membrane, catalyzes the conversion of phosphocholine to CDP-choline. Last, choline/ethanolaminephosphotransferase catalyzes phosphatidylcholine biosynthesis from CDP-choline. It requires either magnesium or manganese ions as cofactors. A parallel Kennedy pathway forms phosphatidylethanolamine from ethanolamine - the only difference being a different enzyme, ethanolamine-phosphate cytidylyltransferase, catalyzing the second step. Phosphatidylethanolamine is also synthesized from phosphatidylserine in the mitochondrial membrane by phosphatidylserine decarboxylase. Phosphatidylethanolamine funnels into the methylation pathway in which phosphatidylethanolamine N-methyltransferase (PEMT) then catalyzes three sequential N-methylation steps to convert phosphatidylethanolamine to phosphatidylcholine. PEMT uses S-adenosyl-L-methionine as a methyl donor.

Reactions and transport:
1. PS(14:0/18:0) => PE(14:0/18:0) + Carbon dioxide; catalysed by Phosphatidylserine decarboxylase proenzyme, mitochondrial (Pisd)
2. Transport: PE(14:0/18:0) [Mitochondrial Inner Membrane] => PE(14:0/18:0) [Mitochondrial membrane]
3. Transport: PE(14:0/18:0) [Endoplasmic Reticulum Membrane] => PE(14:0/18:0) [Mitochondrial membrane]
4. PE(14:0/18:0) + S-Adenosylmethionine => S-Adenosylhomocysteine + PE-NMe(14:0/18:0); catalysed by Phosphatidylethanolamine N-methyltransferase (Pemt)
5. PE-NMe(14:0/18:0) + S-Adenosylmethionine => S-Adenosylhomocysteine + PE-NMe2(14:0/18:0); catalysed by Phosphatidylethanolamine N-methyltransferase (Pemt); EC 2.1.1.71
6. S-Adenosylmethionine + PE-NMe2(14:0/18:0) => S-Adenosylhomocysteine + PC(14:0/18:0); catalysed by Phosphatidylethanolamine N-methyltransferase (Pemt); EC 2.1.1.71
7. Transport: PC(14:0/18:0) [Endoplasmic Reticulum Membrane] => PC(14:0/18:0) [Mitochondrial membrane]
8. Ethanolamine + Adenosine triphosphate => Adenosine diphosphate + Hydrogen Ion + O-Phosphoethanolamine; catalysed by Choline kinase alpha (Chka); EC 2.7.1.82
9. Cytidine triphosphate + O-Phosphoethanolamine => CDP-Ethanolamine + Pyrophosphate; catalysed by Ethanolamine-phosphate cytidylyltransferase (Pcyt2); EC 2.7.7.14
10. CDP-Ethanolamine + DG(14:0/18:0/0:0) => Cytidine monophosphate + PE(14:0/18:0); catalysed by Choline/ethanolaminephosphotransferase 1 (Cept1)
11. Choline + Adenosine triphosphate => Adenosine diphosphate + Phosphorylcholine; catalysed by Choline kinase alpha (Chka)
12. Cytidine triphosphate + Phosphorylcholine => CDP-Choline + Pyrophosphate; catalysed by Choline-phosphate cytidylyltransferase A (Pcyt1a); EC 2.7.7.15
13. DG(14:0/18:0/0:0) + CDP-Choline => Cytidine monophosphate + Hydrogen Ion + PC(14:0/18:0); catalysed by Choline/ethanolaminephosphotransferase 1 (Cept1)

Proteins:
Choline-phosphate cytidylyltransferase A (Pcyt1a, P49586); Ethanolamine-phosphate cytidylyltransferase (Pcyt2, Q922E4); Choline kinase alpha (Chka, O54804); Choline/ethanolaminephosphotransferase 1 (Cept1, Q8BGS7); Phosphatidylethanolamine N-methyltransferase (Pemt, Q61907); Phosphatidylserine decarboxylase proenzyme, mitochondrial (Pisd, Q8BSF4)

Metabolites:
Adenosine diphosphate; Adenosine triphosphate; CDP-Choline; CDP-Ethanolamine; Carbon dioxide; Choline; Cytidine monophosphate; Cytidine triphosphate; DG(14:0/18:0/0:0); Ethanolamine; Hydrogen Ion; O-Phosphoethanolamine; PC(14:0/18:0); PE(14:0/18:0); PE-NMe(14:0/18:0); PE-NMe2(14:0/18:0); PS(14:0/18:0); Phosphorylcholine; Pyrophosphate; S-Adenosylhomocysteine; S-Adenosylmethionine

References:
PMID 15489334, PMID 21183079, PMID 19468303, PMID 15161093, PMID 12693553